Transport reactions in Homo sapiens (part 18 of 21)
Subsystem of blankName (saracardoso/Metabolic_Models), a genome-scale metabolic model of Homo sapiens. It holds 4034 reactions and 586 genes.

3386. Transport of 13-Cis-Retinoate (MAR11894)
   13-cis-retinoate [cytosol] ⇌ 13-cis-retinoate [extracellular]

3387. Transport of 9-Cis-Retinoate (MAR11896)
   9-cis-retinoate [cytosol] ⇌ 9-cis-retinoate [extracellular]

3388. 2, 5-Dihydroxybenzoate Diffusion, Cytosol (MAR11900)
   2,5-dihydroxybenzoate [cytosol] ⇌ 2,5-dihydroxybenzoate [extracellular]

3389. Formyl-N-Acetyl-5-Methoxykynurenamine Diffusion, Cytosol (MAR11903)
   formyl-N-acetyl-5-methoxykynurenamine [cytosol] ⇌ formyl-N-acetyl-5-methoxykynurenamine [extracellular]

3390. Peroxynitrite Diffusion, Cytosol (MAR11905)
   peroxynitrite [cytosol] ⇌ peroxynitrite [extracellular]
   Evidence: PMID 19267456

3391. Transport of HomocysteineThiolactone (MAR11913)
   homocysteine-thiolactone [cytosol] ⇌ homocysteine-thiolactone [extracellular]
   Evidence: PMID 22406444

3392. Transport (ATP-Dependent) into Extracellular Space (MAR11915)
   ATP [cytosol] + gamma-glutamyl-cysteine [cytosol] + H2O [cytosol] → ADP [cytosol] + H+ [cytosol] + Pi [cytosol] + gamma-glutamyl-cysteine [extracellular]
   Evidence: PMID 12897433

3393. Melatonin Diffusion, Cytosol (MAR11919)
   melatonin [cytosol] → melatonin [extracellular]
   Evidence: PMID 15649735

3394. 6-Hydroxymelatonin Diffusion, Cytosol (MAR11921)
   6-hydroxymelatonin [cytosol] → 6-hydroxymelatonin [extracellular]

3395. Assumed Passive Diffusion into Extracellular Space (MAR11924)
   picolinic acid [cytosol] ⇌ picolinic acid [extracellular]

3396. Assumed Passive Diffusion into Extracellular Space (MAR11928)
   uroporphyrin I [cytosol] ⇌ uroporphyrin I [extracellular]

3397. Assumed Passive Diffusion into Extracellular Space (MAR11931)
   porphobilinogen [cytosol] ⇌ porphobilinogen [extracellular]

3398. Assumed Passive Diffusion into Extracellular Space (MAR11935)
   propane-1,2-diol [cytosol] ⇌ propane-1,2-diol [extracellular]

3399. Assumed Passive Diffusion into Extracellular Space (MAR11937)
   S-adenosylmethioninamine [cytosol] → S-adenosylmethioninamine [extracellular]
   Evidence: PMID 12031851 Closed in the default model.

3400. Assumed Passive Diffusion into Extracellular Space (MAR11939)
   L-xylulose [cytosol] ⇌ L-xylulose [extracellular]

3401. Assumed Passive Diffusion into Extracellular Space (MAR11941)
   D-xylulose [cytosol] ⇌ D-xylulose [extracellular]

3402. Assumed Passive Diffusion into Extracellular Space (MAR11943)
   D-gluconic acid [cytosol] ⇌ D-gluconic acid [extracellular]

3403. Assumed Passive Diffusion into Extracellular Space (MAR11944)
   malonic-dialdehyde [cytosol] ⇌ malonic-dialdehyde [extracellular]
   Evidence: PMID 7132582

3404. Assumed Passive Diffusion into Extracellular Space (MAR11950)
   imidazole-4-acetate [extracellular] ⇌ imidazole-4-acetate [cytosol]

3405. Passive Diffusion into Extracellular Space (MAR11958)
   sphinganine [extracellular] ⇌ sphinganine [cytosol]
   Evidence: PMID 16009329, 25133174

3406. MAR08737
   sphinganine [cytosol] ⇌ sphinganine [endoplasmic reticulum]

3407. Assumed Passive Diffusion into Extracellular Space (MAR11963)
   2-arachidonoylglycerol [cytosol] ⇌ 2-arachidonoylglycerol [extracellular]
   Evidence: PMID 16808043, 25817877

3408. Transport (ATP-Dependent) into Extracellular Space (MAR11968)
   12,13-hydroxyoctadec-9(z)-enoate [cytosol] + ATP [cytosol] + H2O [cytosol] → ADP [cytosol] + H+ [cytosol] + Pi [cytosol] + 12,13-hydroxyoctadec-9(z)-enoate [extracellular]
   Evidence: PMID 9831619, 5555776, 23104810

3409. Transport (ATP-Dependent) into Extracellular Space (MAR11970)
   9,10-hydroxyoctadec-12(Z)-enoate [cytosol] + ATP [cytosol] + H2O [cytosol] → ADP [cytosol] + H+ [cytosol] + Pi [cytosol] + 9,10-hydroxyoctadec-12(Z)-enoate [extracellular]
   Evidence: PMID 9831619, 5555776, 23104810

3410. Transport to Extracellular Space (MAR11973)
   fructose-1,6-bisphosphate [cytosol] ⇌ fructose-1,6-bisphosphate [extracellular]

3411. Transport of Cocaine (MAR11976)
   cocaine [extracellular] ⇌ cocaine [cytosol]

3412. Transport of Cocaine, Endoplasmic Reticulum (MAR11977)
   cocaine [cytosol] ⇌ cocaine [endoplasmic reticulum]

3413. Transport of 5-Amino-2-Oxopentanoic Acid, Peroxisome (MAR11980)
   5-amino-2-oxopentanoic acid [peroxisome] ⇌ 5-amino-2-oxopentanoic acid [cytosol]

3414. Transport of 5-Amino-2-Oxopentanoic Acid, Extracellular (MAR11979)
   5-amino-2-oxopentanoic acid [cytosol] ⇌ 5-amino-2-oxopentanoic acid [extracellular]

3415. Transport of Lanosterol, Endoplasmic Reticulum (MAR11981)
   lanosterol [endoplasmic reticulum] → lanosterol [cytosol] Closed in the default model.

3416. Transport of Lanosterol (MAR11972)
   lanosterol [cytosol] → lanosterol [extracellular]
   Evidence: PMID 10998465

3417. Dopamine 4-0-Sulfate Transport (Diffusion) (MAR12006)
   Dopamine 4-O-Sulphate [cytosol] → Dopamine 4-O-Sulphate [extracellular]
   Evidence: PMID 23826355

3418. Dopamine 4-O-Glucuronide Transport (MAR12008), EC 3.6.3.44
   ATP [cytosol] + H2O [cytosol] + Dopamine-4-O-Glucuronide [cytosol] → ADP [cytosol] + H+ [cytosol] + Pi [cytosol] + Dopamine-4-O-Glucuronide [extracellular]
   Genes: ABCC1 Closed in the default model.

3419. Dopamine 3-O-Glucuronide Transport (MAR12010), EC 3.6.3.44
   ATP [cytosol] + H2O [cytosol] + Dopamine-3-O-Glucuronide [cytosol] → ADP [cytosol] + H+ [cytosol] + Pi [cytosol] + Dopamine-3-O-Glucuronide [extracellular]
   Genes: ABCC1
   Evidence: PMID 8640791 Closed in the default model.

3420. Transport of 5-S-Glutathionyl-L-Dopa (MAR12013), EC 3.6.3.44
   5-S-glutathionyl-L-dopa [cytosol] + ATP [cytosol] + H2O [cytosol] → ADP [cytosol] + H+ [cytosol] + Pi [cytosol] + 5-S-glutathionyl-L-dopa [extracellular]
   Genes: RALBP1 or ABCC1
   Evidence: PMID 9164836 Closed in the default model.

3421. Transport of 5-S-Cysteinyldopa (MAR12016)
   5-S-cysteinyldopa [cytosol] → 5-S-cysteinyldopa [extracellular] Closed in the default model.

3422. Transport of 4-S-Glutathionyl-5, 6-Dihydroxyindoline (MAR12025)
   ATP [cytosol] + H2O [cytosol] + 4-S-Glutathionyl-5,6-Dihydroxyindoline [cytosol] → ADP [cytosol] + H+ [cytosol] + Pi [cytosol] + 4-S-Glutathionyl-5,6-Dihydroxyindoline [extracellular] Closed in the default model.

3423. Transport of 5-S-Cysteinyldopamine (MAR12027)
   5-S-Cysteinyldopamine [cytosol] → 5-S-Cysteinyldopamine [extracellular] Closed in the default model.

3424. Transport of 5-S-Glutathionyl-Dopamine (MAR12029), EC 3.6.3.44
   5-S-glutathionyl-dopamine [cytosol] + ATP [cytosol] + H2O [cytosol] → ADP [cytosol] + H+ [cytosol] + Pi [cytosol] + 5-S-glutathionyl-dopamine [extracellular]
   Genes: RALBP1 or ABCC1 Closed in the default model.

3425. Transport of 6, 7-Dihydroxy-1, 2, 3, 4-Tetrahydroisoquinoline (MAR12031)
   6,7-dihydroxy-1,2,3,4-tetrahydroisoquinoline [cytosol] → 6,7-dihydroxy-1,2,3,4-tetrahydroisoquinoline [extracellular]
   Evidence: PMID 8420138 Closed in the default model.

3426. Transport of 6, 7-Dihydroxy-1, 2, 3, 4-Tetrahydroisoquinoline (MAR12033)
   1,2-dehydrosalsolinol [cytosol] ⇌ 1,2-dehydrosalsolinol [extracellular]
   Evidence: PMID 8420138

3427. Ganglioside Ga1 (Asialo Gm1) Endocytosis (MAR12045)
   GA1 [extracellular] → GA1 [lysosome]

3428. Lactosylceramide Endocytosis (MAR12048)
   Galactosyl Glucosyl Ceramide [extracellular] → Galactosyl Glucosyl Ceramide [Golgi apparatus] Closed in the default model.

3429. Lactosylceramide Endocytosis (MAR12049)
   Galactosyl Glucosyl Ceramide [extracellular] → Galactosyl Glucosyl Ceramide [lysosome] Closed in the default model.

3430. Ganglioside Gd3 Endocytosis (MAR12051)
   GD3 [extracellular] → GD3 [Golgi apparatus]

3431. Ganglioside Gd3 Endocytosis (MAR12052)
   GD3 [extracellular] → GD3 [lysosome] Closed in the default model.

3432. Transport of Gd3, Lysosomal (MAR12122)
   GD3 [lysosome] → GD3 [cytosol]

3433. Ganglioside Gm1 Endocytosis (MAR12058)
   Ganglioside Gm1 [extracellular] → Ganglioside Gm1 [lysosome]

3434. Ganglioside Gm2 Endocytosis (MAR12059)
   GM2 [extracellular] → GM2 [Golgi apparatus]

3435. Ganglioside Gm2 Endocytosis (MAR12060)
   GM2 [extracellular] → GM2 [lysosome]

3436. Omega Hydroxy Testosterone Transport (MAR12090)
   19-hydroxytestosterone [cytosol] ⇌ 19-hydroxytestosterone [endoplasmic reticulum]

3437. UDPgalactose Transport (Nuclear) (MAR12091)
   UDP-galactose [cytosol] → UDP-galactose [nucleus] Closed in the default model.

3438. UDPgalactose Transport, Endoplasmatic Reticulum (MAR12092)
   UDP-galactose [cytosol] → UDP-galactose [endoplasmic reticulum] Closed in the default model.

3439. Fatty Acid Intracellular Transport, Mitochondrial (MAR12093)
   (9Z,12Z,15Z,18Z)-tetracosatetraenoyl-CoA [cytosol] ⇌ (9Z,12Z,15Z,18Z)-tetracosatetraenoyl-CoA [mitochondria]

3440. Fatty Acid Intracellular Transport, Mitochondrial (MAR12094)
   (6Z,9Z,12Z,15Z,18Z)-tetracosapentaenoyl-CoA [cytosol] ⇌ (6Z,9Z,12Z,15Z,18Z)-tetracosapentaenoyl-CoA [mitochondria]

3441. Fatty Acid Intracellular Transport, Mitochondrial (MAR12095)
   (9Z,12Z,15Z,18Z,21Z)-tetracosapentaenoyl-CoA [cytosol] ⇌ (9Z,12Z,15Z,18Z,21Z)-tetracosapentaenoyl-CoA [mitochondria]

3442. Transport of 3, 4-Dihydroxyphenylethanol via Passive Diffusion (MAR12113)
   3,4-Dihydroxyphenylethanol [extracellular] ⇌ 3,4-Dihydroxyphenylethanol [cytosol]

3443. Galactocerebroside Intracellular Transport (MAR12115)
   D-galactosyl-N-acylsphingosine [cytosol] → D-galactosyl-N-acylsphingosine [endoplasmic reticulum] Closed in the default model.

3444. Galactocerebroside Intracellular Transport (MAR12116)
   D-galactosyl-N-acylsphingosine [cytosol] → D-galactosyl-N-acylsphingosine [nucleus] Closed in the default model.

3445. Ceramide Transport Protei (MAR12117)
   ceramide pool [cytosol] → ceramide pool [nucleus] Closed in the default model.

3446. Transport of Gd1A (MAR12118)
   GD1a [Golgi apparatus] → GD1a [cytosol] Closed in the default model.

3447. ADP/ATP Transporter, Golgi (MAR12120)
   ADP [Golgi apparatus] + ATP [cytosol] → ADP [cytosol] + ATP [Golgi apparatus] Closed in the default model.

3448. Transport of Gd1B (MAR12121)
   GD1b [cytosol] ⇌ GD1b [lysosome]

3449. Adenosine 3', 5'-Bisphosphate Lysosome Transport (MAR12124)
   PAP [lysosome] → PAP [cytosol] Closed in the default model.

3450. Glucuronidated bile acid excretion (CA-24G) (MAR12169)
   ATP [cytosol] + H2O [cytosol] + Cholic acid-24glucuronide, CA-24G [cytosol] → ADP [cytosol] + H+ [cytosol] + Pi [cytosol] + Cholic acid-24glucuronide, CA-24G [extracellular]
   Genes: ABCC2 or ABCC3 or ABCG2
   Evidence: PMID 10529008, 25210150 Closed in the default model.

3451. Glucuronidated Compound Transport (CA-24G) (MAR12170)
   Cholic acid-24glucuronide, CA-24G [cytosol] → Cholic acid-24glucuronide, CA-24G [endoplasmic reticulum] Closed in the default model.

3452. Glucuronidated bile acid excretion (CDCA-24G) (MAR12176)
   ATP [cytosol] + H2O [cytosol] + Chenodeoxycholic acid-24glucuronide, CDCA-24G [cytosol] → ADP [cytosol] + H+ [cytosol] + Pi [cytosol] + Chenodeoxycholic acid-24glucuronide, CDCA-24G [extracellular]
   Genes: ABCC2 or ABCB11 or ABCC3 or ABCG2
   Evidence: PMID 10529008, 25210150 Closed in the default model.

3453. Glucuronidated Compound Transport (CDCA-24G) (MAR12177)
   Chenodeoxycholic acid-24glucuronide, CDCA-24G [cytosol] → Chenodeoxycholic acid-24glucuronide, CDCA-24G [endoplasmic reticulum] Closed in the default model.

3454. Glucuronidated bile acid excretion (CDCA-3G) (MAR12180)
   ATP [cytosol] + H2O [cytosol] + Chenodeoxycholic acid-3glucuronide, CDCA-3G [cytosol] → ADP [cytosol] + H+ [cytosol] + Pi [cytosol] + Chenodeoxycholic acid-3glucuronide, CDCA-3G [extracellular]
   Genes: ABCC2 or ABCB11 or ABCC3 or ABCG2
   Evidence: PMID 10529008, 25210150 Closed in the default model.

3455. Glucuronidated Compound Transport (CDCA-3G) (MAR12181)
   Chenodeoxycholic acid-3glucuronide, CDCA-3G [cytosol] → Chenodeoxycholic acid-3glucuronide, CDCA-3G [endoplasmic reticulum] Closed in the default model.

3456. Glucuronidated bile acid excretion (DCA-24g) (MAR12189)
   ATP [cytosol] + H2O [cytosol] + Deoxycholic acid-24glucuronide, CDA-24G [cytosol] → ADP [cytosol] + H+ [cytosol] + Pi [cytosol] + Deoxycholic acid-24glucuronide, CDA-24G [extracellular]
   Genes: ABCC2 or ABCB11 or ABCC3 or ABCG2
   Evidence: PMID 10529008, 25210150 Closed in the default model.

3457. Glucuronidated Compound Transport (DCA-24g) (MAR12190)
   Deoxycholic acid-24glucuronide, CDA-24G [cytosol] → Deoxycholic acid-24glucuronide, CDA-24G [endoplasmic reticulum] Closed in the default model.

3458. Glucuronidated bile acid excretion (DCA-3G) (MAR12193)
   ATP [cytosol] + H2O [cytosol] + Deoxycholic acid-3glucuronide, CDA-3G [cytosol] → ADP [cytosol] + H+ [cytosol] + Pi [cytosol] + Deoxycholic acid-3glucuronide, CDA-3G [extracellular]
   Genes: ABCC2 or ABCB11 or ABCC3 or ABCG2
   Evidence: PMID 10529008, 25210150 Closed in the default model.

3459. Glucuronidated Compound Transport (DCA-3G) (MAR12194)
   Deoxycholic acid-3glucuronide, CDA-3G [cytosol] → Deoxycholic acid-3glucuronide, CDA-3G [endoplasmic reticulum] Closed in the default model.

3460. Glucuronidated bile acid excretion (HCA-24G) (MAR12248)
   ATP [cytosol] + H2O [cytosol] + Hyocholic acid-24glucuronide, HCA-24G [cytosol] → ADP [cytosol] + H+ [cytosol] + Pi [cytosol] + Hyocholic acid-24glucuronide, HCA-24G [extracellular]
   Genes: ABCC2 or ABCB11 or ABCC3 or ABCG2
   Evidence: PMID 10529008, 25210150 Closed in the default model.

3461. Glucuronidated Compound Transport (HCA-24G) (MAR12249)
   Hyocholic acid-24glucuronide, HCA-24G [cytosol] → Hyocholic acid-24glucuronide, HCA-24G [endoplasmic reticulum] Closed in the default model.

3462. Glucuronidated bile acid excretion (HCA-6G) (MAR12252)
   ATP [cytosol] + H2O [cytosol] + Hyocholic acid-6glucuronide, HCA-6G [cytosol] → ADP [cytosol] + H+ [cytosol] + Pi [cytosol] + Hyocholic acid-6glucuronide, HCA-6G [extracellular]
   Genes: ABCC2 or ABCB11 or ABCC3 or ABCG2
   Evidence: PMID 10529008, 25210150 Closed in the default model.

3463. Glucuronidated Compound Transport (HCA-6G) (MAR12253)
   Hyocholic acid-6glucuronide, HCA-6G [cytosol] → Hyocholic acid-6glucuronide, HCA-6G [endoplasmic reticulum] Closed in the default model.

3464. Glucuronidated bile acid excretion (HDCA-24G) (MAR12256)
   ATP [cytosol] + H2O [cytosol] + Hyodeoxycholic acid-24glucuronide, HDCA-24G [cytosol] → ADP [cytosol] + H+ [cytosol] + Pi [cytosol] + Hyodeoxycholic acid-24glucuronide, HDCA-24G [extracellular]
   Genes: ABCC2 or ABCB11 or ABCC3 or ABCG2
   Evidence: PMID 10529008, 25210150 Closed in the default model.

3465. Glucuronidated Compound Transport (HDCA-24G) (MAR12257)
   Hyodeoxycholic acid-24glucuronide, HDCA-24G [cytosol] → Hyodeoxycholic acid-24glucuronide, HDCA-24G [endoplasmic reticulum] Closed in the default model.

3466. Glucuronidated bile acid excretion (HDCA-6G) (MAR12260)
   ATP [cytosol] + H2O [cytosol] + Hyodeoxycholic acid-6glucuronide, HDCA-6G [cytosol] → ADP [cytosol] + H+ [cytosol] + Pi [cytosol] + Hyodeoxycholic acid-6glucuronide, HDCA-6G [extracellular]
   Genes: ABCC2 or ABCB11 or ABCC3 or ABCG2
   Evidence: PMID 10529008, 25210150 Closed in the default model.

3467. Glucuronidated Compound Transport (HDCA-6G) (MAR12261)
   Hyodeoxycholic acid-6glucuronide, HDCA-6G [cytosol] → Hyodeoxycholic acid-6glucuronide, HDCA-6G [endoplasmic reticulum] Closed in the default model.

3468. Glucuronidated bile acid excretion (LCA-24G) (MAR12274)
   ATP [cytosol] + H2O [cytosol] + Lithocholic acid-24glucuronide, CDCA-24G [cytosol] → ADP [cytosol] + H+ [cytosol] + Pi [cytosol] + Lithocholic acid-24glucuronide, CDCA-24G [extracellular]
   Genes: ABCC2 or ABCB11 or ABCC3 or ABCG2
   Evidence: PMID 10529008, 25210150 Closed in the default model.

3469. Glucuronidated Compound Transport (LCA-24G) (MAR12275)
   Lithocholic acid-24glucuronide, CDCA-24G [cytosol] → Lithocholic acid-24glucuronide, CDCA-24G [endoplasmic reticulum] Closed in the default model.

3470. Glucuronidated bile acid excretion (LCA-3G) (MAR12278)
   ATP [cytosol] + H2O [cytosol] + Lithocholic acid-3glucuronide, CDCA-3G [cytosol] → ADP [cytosol] + H+ [cytosol] + Pi [cytosol] + Lithocholic acid-3glucuronide, CDCA-3G [extracellular]
   Genes: ABCC2 or ABCB11 or ABCC3 or ABCG2
   Evidence: PMID 10529008, 25210150 Closed in the default model.

3471. Glucuronidated Compound Transport (LCA-3G) (MAR12279)
   Lithocholic acid-3glucuronide, CDCA-3G [cytosol] → Lithocholic acid-3glucuronide, CDCA-3G [endoplasmic reticulum] Closed in the default model.

3472. Bile salt transport (hyodeoxycholic acid) (MAR12283)
   hyodeoxycholate [cytosol] → hyodeoxycholate [endoplasmic reticulum]
   Evidence: PMID 15975683 Closed in the default model.

3473. 1A25HVITD2tm (MAR13029)
   1-alpha,25-dihydroxyvitamin D2 [mitochondria] → 1-alpha,25-dihydroxyvitamin D2 [cytosol] Closed in the default model.

3474. 1A25HVITD2t (MAR13028)
   1-alpha,25-dihydroxyvitamin D2 [cytosol] → 1-alpha,25-dihydroxyvitamin D2 [extracellular] Closed in the default model.

3475. Htmi (MAR13080)
   H+ [inner mitochondria] → H+ [mitochondria]
   Genes: SLC25A14 or UCP1 or SLC25A27 or UCP3 or UCP2 Closed in the default model.

3476. MAR10023
   biomass [cytosol] → biomass [extracellular]

3477. acyl-CoA pool transport (Cytosol to Peroxisome) (MAR10040)
   acyl-CoA pool [cytosol] ⇌ acyl-CoA pool [peroxisome]

3478. TAG-chylomicron pool transport (Cytosol to Extracellular) (MAR10042)
   TAG-chylomicron pool [cytosol] → TAG-chylomicron pool [extracellular]

3479. TAG-chylomicron pool transport (Cytosol to Lysosome) (MAR10043)
   TAG-chylomicron pool [cytosol] ⇌ TAG-chylomicron pool [lysosome]

3480. 1,2-diacylglycerol-LD-PC pool transport(Cytosol to Golgi apparatus) (MAR10044)
   1,2-diacylglycerol-LD-PC pool [cytosol] ⇌ 1,2-diacylglycerol-LD-PC pool [Golgi apparatus]

3481. 1,2-diacylglycerol-LD-PC pool transport(Cytosol to Nucleus) (MAR10045)
   1,2-diacylglycerol-LD-PC pool [cytosol] → 1,2-diacylglycerol-LD-PC pool [nucleus] Closed in the default model.

3482. 1,2-diacylglycerol-LD-PC pool transport(Cytosol to Extracellular) (MAR10046)
   1,2-diacylglycerol-LD-PC pool [cytosol] → 1,2-diacylglycerol-LD-PC pool [extracellular] Closed in the default model.

3483. 1,2-diacylglycerol-LD-PI pool transport(Cytosol to Extracellular) (MAR10048)
   1,2-diacylglycerol-LD-PI pool [cytosol] ⇌ 1,2-diacylglycerol-LD-PI pool [nucleus]

3484. CDP-diacylglycerol-CL pool transport(Cytosol to Mitochondria) (MAR10049)
   CDP-diacylglycerol-CL pool [cytosol] ⇌ CDP-diacylglycerol-CL pool [mitochondria]

3485. fatty acid-chylomicron pool transport(Cytosol to Extracellular) (MAR10050)
   fatty acid-chylomicron pool [cytosol] → fatty acid-chylomicron pool [extracellular] Closed in the default model.

3486. fatty acid-VLDL pool transport(Cytosol to Extracellular) (MAR10051)
   fatty acid-VLDL pool [cytosol] → fatty acid-VLDL pool [extracellular] Closed in the default model.

3487. phosphatidate-LD-PI pool transport(Cytosol to Mitochondria) (MAR10053)
   phosphatidate-LD-PI pool [cytosol] → phosphatidate-LD-PI pool [mitochondria] Closed in the default model.

3488. phosphatidate-LD-PI pool transport(Cytosol to Endoplasmic reticulum) (MAR10054)
   phosphatidate-LD-PI pool [cytosol] → phosphatidate-LD-PI pool [endoplasmic reticulum] Closed in the default model.

3489. protein transport (Cytosol to Endoplasmic reticulum) (MAR10058)
   [protein] [cytosol] ⇌ [protein] [endoplasmic reticulum]

3490. N-formyl-L-glutamate transport (Cytosol to Extracellular) (MAR10059)
   N-formyl-L-glutamate [cytosol] → N-formyl-L-glutamate [extracellular] Closed in the default model.

3491. MAR10100
   ATP [cytosol] + H2O [cytosol] + taurodehydrocholic acid [cytosol] → ADP [cytosol] + H+ [cytosol] + Pi [cytosol] + taurodehydrocholic acid [extracellular]
   Genes: ABCB11 or ABCC3
   Evidence: PMID 17404808, 19498215

3492. MAR10101
   ATP [cytosol] + H2O [cytosol] + taurohyocholic acid [cytosol] → ADP [cytosol] + H+ [cytosol] + Pi [cytosol] + taurohyocholic acid [extracellular]
   Genes: ABCB11 or ABCC3
   Evidence: PMID 17404808, 19498215

3493. MAR10102
   ATP [cytosol] + H2O [cytosol] + glycohyocholic acid [cytosol] → ADP [cytosol] + H+ [cytosol] + Pi [cytosol] + glycohyocholic acid [extracellular]
   Genes: ABCB11 or ABCC3
   Evidence: PMID 17404808, 19498215

3494. MAR10109
   ATP [cytosol] + H2O [cytosol] + glycodehydrocholic acid [cytosol] → ADP [cytosol] + H+ [cytosol] + Pi [cytosol] + glycodehydrocholic acid [extracellular]
   Genes: ABCB11 or ABCC3
   Evidence: PMID 17404808, 19498215

3495. MAR10117
   ATP [cytosol] + H2O [cytosol] + tauro-omega-muricholic acid [cytosol] → ADP [cytosol] + H+ [cytosol] + Pi [cytosol] + tauro-omega-muricholic acid [extracellular]
   Genes: ABCB11 or ABCC3
   Evidence: PMID 17404808, 19498215

3496. MAR10126
   ATP [cytosol] + H2O [cytosol] + glycohyodeoxycholic acid [cytosol] → ADP [cytosol] + H+ [cytosol] + Pi [cytosol] + glycohyodeoxycholic acid [extracellular]
   Genes: ABCB11 or ABCC3
   Evidence: PMID 17404808, 19498215

3497. MAR00025
   activation-ppara [nucleus] → activation-ppara [cytosol]
   Genes: ME1 or TRIB3 or SULT2A1 or HMGCS1 or G0S2 or SLC27A1 or GLIPR1 or RGL1 or TNFRSF21 or TIAM2 or PLIN2 or NPAS2 or TXNRD1
   Evidence: PMID 12505311, 14999402, 19710929, 17604218, 16476485, 18288277, 16503871, 10529898, 11330046 Closed in the default model.

3498. MAR00030
   activation-ppara [cytosol] → activation-ppara [nucleus]
   Genes: PDK4 or ABCB4 or FAS or SREBF1 or SCD or PLTP or SULT2A1 or CBX1 or CPT1A or APOA5 or EHHADH or ACADM or APOA1 or SLC27A1 or HMGCS2 or FADS2 or CD36 or MTTP or PLIN2 or FADS1 or ACSL1 or UGT2B4 or CPT2 or APOA2 or ACOX1 or FABP1 or ABCA1 or PLIN1 or PEX11A or SLC27A4 or GPD1 or ANGPTL4 or FASN or LPL or CIDEA or PNPLA2 or DGAT1 or PDIA2 or CYP4A11 or ACACA
   Evidence: PMID 12505311, 14999402, 19710929, 17604218, 16476485, 18288277, 16503871, 10529898, 11330046 Closed in the default model.

3499. MAR01592
   7alpha,12alpha-dihydroxycholest-4-en-3-one [endoplasmic reticulum] + ATP [endoplasmic reticulum] + H2O [endoplasmic reticulum] → 7alpha,12alpha-dihydroxycholest-4-en-3-one [cytosol] + ADP [endoplasmic reticulum] + H+ [endoplasmic reticulum] + Pi [endoplasmic reticulum]
   Evidence: PMID 12543708 Closed in the default model.

3500. MAR01593
   7alpha,12alpha-dihydroxycholest-4-en-3-one [cytosol] → 7alpha,12alpha-dihydroxycholest-4-en-3-one [endoplasmic reticulum]
   Evidence: PMID 12543708 Closed in the default model.

3501. Transport of 7Alpha, 12Alpha-Dihydroxycholest-4-En-3-One, Active Transport (MAR11386)
   7alpha,12alpha-dihydroxycholest-4-en-3-one [cytosol] + ATP [cytosol] + H2O [cytosol] → ADP [cytosol] + H+ [cytosol] + Pi [cytosol] + 7alpha,12alpha-dihydroxycholest-4-en-3-one [extracellular]
   Genes: ABCB11 or ABCC3 or ABCC11
   Evidence: PMID 19498215 Closed in the default model.

3502. MAR09581
   guanidine [cytosol] → guanidine [extracellular]
   Genes: SLC22A3 or SLC22A1 Closed in the default model.

3503. MAR09582
   guanidine [extracellular] + H+ [extracellular] → guanidine [cytosol] + H+ [cytosol]
   Genes: SLC47A1 or SLC47A2 Closed in the default model.

3504. MAR09583
   metformin [cytosol] → metformin [extracellular]
   Genes: SLC22A2 or SLC22A1 Closed in the default model.

3505. MAR09584
   H+ [extracellular] + metformin [extracellular] → H+ [cytosol] + metformin [cytosol]
   Genes: SLC47A1 or SLC47A2 Closed in the default model.

3506. MAR00018
   cholesterol [cytosol] → cholesterol [extracellular]
   Genes: NPC1L1 Closed in the default model.

3507. MAR00019
   cholesterol-ester pool [extracellular] → cholesterol-ester pool [lysosome]
   Genes: SCARB1 Closed in the default model.

3508. MAR03597
   cholesterol-ester pool [lysosome] → cholesterol-ester pool [endoplasmic reticulum]

3509. MAR00020
   cholesterol-ester pool [cytosol] ⇌ cholesterol-ester pool [endoplasmic reticulum]

3510. MAR00444
   glycerol [cytosol] → glycerol [extracellular]
   Genes: AQP7 or AQP3 or AQP7B
   Evidence: PMID 9124577 Closed in the default model.

3511. Water And Glycerol Transport by Aqp (MAR09890)
   glycerol [extracellular] + H2O [extracellular] ⇌ glycerol [cytosol] + H2O [cytosol]
   Genes: AQP9 or AQP10 or AQP7 or AQP3

3512. MAR00446
   glycerol [cytosol] ⇌ glycerol [mitochondria]
   Evidence: PMID 9124577

3513. MAR00469
   ATP [cytosol] + H2O [cytosol] + PE-LD pool [cytosol] → ADP [cytosol] + H+ [cytosol] + PE-LD pool [extracellular] + Pi [cytosol]
   Evidence: PMID 12663868, 16622704, 17404808 Closed in the default model.

3514. Phosphatidylethanolamine Flippase (MAR01594), EC 3.6.3.1
   ATP [cytosol] + H2O [cytosol] + PE-LD pool [extracellular] → ADP [cytosol] + H+ [cytosol] + PE-LD pool [cytosol] + Pi [cytosol]
   Genes: ABCB4 or ATP8A1 or ATP10A
   Evidence: PMID 10198212, 10856717, 11353404 Closed in the default model.

3515. MAR08528
   PE-LD pool [cytosol] ⇌ PE-LD pool [mitochondria]

3516. MAR00464
   PE-LD pool [cytosol] → PE-LD pool [endoplasmic reticulum] Closed in the default model.

3517. Phosphatidylethanolamine Flippase (MAR01596), EC 3.6.3.1
   ATP [cytosol] + H2O [cytosol] + PE-LD pool [cytosol] → ADP [cytosol] + H+ [cytosol] + PE-LD pool [mitochondria] + Pi [cytosol]
   Genes: ATP8A1 or ATP10A
   Evidence: PMID 10198212, 10856717, 11353404 Closed in the default model.

3518. Phosphatidylethanolamine Transport (MAR01601), EC 2.3.1.12
   PE-LD pool [extracellular] ⇌ PE-LD pool [cytosol]
   Evidence: PMID 11591435, 12814641, 15599942, 1679347, 7487879, 8188243

3519. MAR01910
   ATP [endoplasmic reticulum] + cholesterol [endoplasmic reticulum] + H2O [endoplasmic reticulum] → ADP [endoplasmic reticulum] + cholesterol [cytosol] + H+ [endoplasmic reticulum] + Pi [endoplasmic reticulum]
   Evidence: PMID 15209530 Closed in the default model.

3520. MAR01911
   ATP [cytosol] + cholesterol [cytosol] + H2O [cytosol] → ADP [cytosol] + cholesterol [extracellular] + H+ [cytosol] + Pi [cytosol]
   Genes: (ABCG5 and ABCG8) or ABCA1 or ABCG1
   Evidence: PMID 12663868, 16622704, 17404808 Closed in the default model.

3521. MAR01919, EC 2.8.2.2
   cholesterol + PAPS → cholesterol-sulfate + H+ + PAP  (cytosol)
   Genes: SULT2B1 or SULT1A3

3522. MAR07949
   cholesterol-sulfate [cytosol] → cholesterol-sulfate [endoplasmic reticulum] Closed in the default model.

3523. Transport of Cholesterol Sulfate, Extracellular Space, within Lipoproteins (MAR11888)
   cholesterol-sulfate [cytosol] → cholesterol-sulfate [extracellular]
   Evidence: PMID 10998465

3524. MAR01915
   cholesterol [cytosol] → cholesterol [mitochondria] Closed in the default model.

3525. MAR05046
   cholesterol [lysosome] ⇌ cholesterol [mitochondria]
   Genes: STARD3

3526. MAR01917
   cholesterol [cytosol] ⇌ cholesterol [lysosome]
   Genes: HDLBP or NPC1

3527. MAR05045
   cholesterol [lysosome] → cholesterol [endoplasmic reticulum] Closed in the default model.

3528. MAR01530
   cholesterol [cytosol] ⇌ cholesterol [endoplasmic reticulum]

3529. Cholesterol Intracellular Transport (MAR00123)
   cholesterol [endoplasmic reticulum] → cholesterol [mitochondria]
   Evidence: PMID 12370263, 12770731 Closed in the default model.

3530. ATP-Binding Cassette (ABC) Tcdb:3.A.1.204.5 (MAR02221)
   ATP [endoplasmic reticulum] + cholesterol [endoplasmic reticulum] + H2O [endoplasmic reticulum] → ADP [endoplasmic reticulum] + cholesterol [extracellular] + H+ [endoplasmic reticulum] + Pi [endoplasmic reticulum]
   Genes: ABCG5 and ABCG8
   Evidence: PMID 15209530 Closed in the default model.

3531. MAR01916
   cholesterol [cytosol] ⇌ cholesterol [Golgi apparatus]
   Genes: HDLBP or NPC1

3532. MAR08661
   ATP [cytosol] + cholesterol [Golgi apparatus] + H2O [cytosol] → ADP [cytosol] + cholesterol [cytosol] + H+ [cytosol] + Pi [cytosol]
   Genes: ABCA1

3533. MAR04321
   fructose [cytosol] ⇌ fructose [extracellular]
   Genes: SLC2A9 or SLC2A11 or SLC2A8 or SLC2A5 or SLC2A2 or SLC2A7
   Evidence: PMID 12750891

3534. MAR08872
   fructose [extracellular] + Na+ [extracellular] → fructose [cytosol] + Na+ [cytosol]
   Genes: SLC5A9 Closed in the default model.

3535. MAR04844, EC 2.3.1.85
   adenosine [cytosol] + inosine [extracellular] ⇌ adenosine [extracellular] + inosine [cytosol]
   Genes: FASN
   Evidence: PMID 1550832, 8438778

3536. MAR04845
   adenosine [extracellular] + Na+ [extracellular] → adenosine [cytosol] + Na+ [cytosol]
   Genes: SLC28A2 or SLC28A1 or SLC28A3
   Evidence: PMID 12856181, 10772724 Closed in the default model.

3537. MAR05032
   adenosine [cytosol] → adenosine [extracellular]
   Genes: SLC29A1 or SLC29A4 or SLC29A2
   Evidence: PMID 12838422, 12006583, 14747464, 16595656, 17187757, 17279066, 7479738 Closed in the default model.

3538. MAR06355
   adenosine [extracellular] + 2 Na+ [extracellular] → adenosine [cytosol] + 2 Na+ [cytosol]
   Genes: SLC28A3
   Evidence: PMID 12856181 Closed in the default model.

3539. MAR05031
   adenosine [cytosol] ⇌ adenosine [mitochondria]
   Genes: SLC29A1
   Evidence: PMID 12838422, 12006583, 14747464, 16595656, 17187757, 17279066, 7479738

3540. MAR07714
   adenosine [cytosol] → adenosine [lysosome]
   Genes: SLC29A3 Closed in the default model.

3541. Adenosine Transport Cnt3 (MAR11395)
   adenosine [extracellular] + H+ [extracellular] → adenosine [cytosol] + H+ [cytosol]
   Genes: SLC29A4 or SLC28A3 Closed in the default model.

3542. MAR05042
   inosine [cytosol] → inosine [extracellular]
   Genes: SLC29A1 or SLC29A2
   Evidence: PMID 12838422, 12006583, 14747464, 16595656, 17187757, 17279066, 7479738 Closed in the default model.

3543. MAR06353
   inosine [extracellular] + Na+ [extracellular] → inosine [cytosol] + Na+ [cytosol]
   Genes: SLC28A2 or SLC28A3
   Evidence: PMID 12856181, 10772724 Closed in the default model.

3544. MAR06357
   inosine [extracellular] + 2 Na+ [extracellular] → inosine [cytosol] + 2 Na+ [cytosol]
   Genes: SLC28A3
   Evidence: PMID 12856181 Closed in the default model.

3545. Inosine Transport in via Proton Symport, Reversible (MAR11415)
   H+ [extracellular] + inosine [extracellular] → H+ [cytosol] + inosine [cytosol]
   Genes: SLC28A3 Closed in the default model.

3546. MAR04861
   inositol [cytosol] ⇌ inositol [extracellular]
   Genes: SLC2A13
   Evidence: PMID 10785372, 1313850, 1992775, 3085711, 7822436, 8240303

3547. MAR08911
   inositol [extracellular] + Na+ [extracellular] → inositol [cytosol] + Na+ [cytosol]
   Genes: SLC5A3

3548. MAR04860
   inositol [cytosol] → inositol [endoplasmic reticulum]
   Evidence: PMID 10785372, 1313850, 1992775, 3085711, 7822436, 8240303 Closed in the default model.

3549. MAR08912
   inositol [extracellular] + 2 Na+ [extracellular] → inositol [cytosol] + 2 Na+ [cytosol]
   Genes: SLC5A11 or SLC5A3

3550. MAR09611
   H+ [extracellular] + inositol [extracellular] → H+ [cytosol] + inositol [cytosol]
   Genes: SLC2A13 Closed in the default model.

3551. MAR04958
   ribose [cytosol] ⇌ ribose [extracellular]
   Evidence: PMID 15234337

3552. Ribose Transport in via Proton Symporter (MAR01707)
   H+ [extracellular] + ribose [extracellular] → H+ [cytosol] + ribose [cytosol]
   Evidence: PMID 15234337 Closed in the default model.

3553. MAR04983
   Na+ [extracellular] + thymidine [extracellular] → Na+ [cytosol] + thymidine [cytosol]
   Genes: SLC28A1
   Evidence: PMID 12856181, 10772724 Closed in the default model.

3554. MAR05034
   thymidine [cytosol] ⇌ thymidine [extracellular]
   Genes: SLC29A1 or SLC29A2
   Evidence: PMID 12838422, 12006583, 14747464, 16595656, 17187757, 17279066, 7479738

3555. MAR06356
   2 Na+ [extracellular] + thymidine [extracellular] → 2 Na+ [cytosol] + thymidine [cytosol]
   Genes: SLC28A3
   Evidence: PMID 12856181 Closed in the default model.

3556. MAR05033
   thymidine [cytosol] ⇌ thymidine [mitochondria]
   Genes: SLC29A1
   Evidence: PMID 12838422, 12006583, 14747464, 16595656, 17187757, 17279066, 7479738

3557. MAR07726
   thymidine [cytosol] → thymidine [lysosome]
   Genes: SLC29A3 Closed in the default model.

3558. Thymidine Transport in via Proton Symport Reversible (MAR11417)
   H+ [extracellular] + thymidine [extracellular] → H+ [cytosol] + thymidine [cytosol]
   Genes: SLC28A3 Closed in the default model.

3559. MAR04989
   nicotinate [cytosol] → nicotinate [extracellular]
   Evidence: PMID 17928533 Closed in the default model.

3560. Transport of Nicotinate (MAR07154)
   H+ [extracellular] + nicotinate [extracellular] → H+ [cytosol] + nicotinate [cytosol]
   Genes: SLC22A13
   Evidence: PMID 18411268, 15728713 Closed in the default model.

3561. Nicotinate Transport by Smct1 (MAR09896)
   Na+ [extracellular] + nicotinate [extracellular] ⇌ Na+ [cytosol] + nicotinate [cytosol]
   Genes: SLC5A8

3562. MAR04992
   creatine [cytosol] ⇌ creatine [extracellular]
   Genes: SLC6A8
   Evidence: PMID 11165387, 12110547, 12145274, 15918910, 3896131, 9386672

3563. MAR08429
   creatine [extracellular] + 2 Na+ [extracellular] → creatine [cytosol] + 2 Na+ [cytosol]
   Genes: SLC6A8 Closed in the default model.

3564. MAR08428
   creatine [cytosol] → creatine [mitochondria] Closed in the default model.

3565. MAR05003
   cytidine [cytosol] → cytidine [extracellular]
   Genes: SLC29A1 or SLC29A2
   Evidence: PMID 12838422, 12006583, 14747464, 16595656, 17187757, 17279066, 7479738 Closed in the default model.

3566. MAR05038
   cytidine [extracellular] + Na+ [extracellular] → cytidine [cytosol] + Na+ [cytosol]
   Genes: SLC28A1
   Evidence: PMID 12856181, 10772724

3567. MAR07723
   cytidine [cytosol] ⇌ cytidine [mitochondria]
   Genes: SLC29A1

3568. MAR08447
   cytidine [cytosol] → cytidine [nucleus] Closed in the default model.

3569. MAR07722
   cytidine [cytosol] → cytidine [lysosome]
   Genes: SLC29A3 Closed in the default model.

3570. MAR06361
   cytidine [extracellular] + 2 Na+ [extracellular] → cytidine [cytosol] + 2 Na+ [cytosol]
   Genes: SLC28A3
   Evidence: PMID 12856181 Closed in the default model.

3571. Cytidine Transport in via Proton Symport, Reversible (MAR11397)
   cytidine [extracellular] + H+ [extracellular] → cytidine [cytosol] + H+ [cytosol]
   Genes: SLC28A3 Closed in the default model.

3572. MAR05008
   deoxyuridine [cytosol] ⇌ deoxyuridine [extracellular]
   Genes: SLC29A1 or SLC29A2
   Evidence: PMID 12838422, 12006583, 14747464, 16595656, 17187757, 17279066, 7479738

3573. MAR06352
   deoxyuridine [extracellular] + Na+ [extracellular] → deoxyuridine [cytosol] + Na+ [cytosol]
   Genes: SLC28A2 or SLC28A1 or SLC28A3
   Evidence: PMID 12856181, 10772724 Closed in the default model.

3574. MAR08868
   deoxyuridine [cytosol] → deoxyuridine [nucleus] Closed in the default model.

3575. MAR06362
   deoxyuridine [extracellular] + 2 Na+ [extracellular] → deoxyuridine [cytosol] + 2 Na+ [cytosol]
   Genes: SLC28A3
   Evidence: PMID 12856181 Closed in the default model.

3576. MAR05013
   spermine [cytosol] ⇌ spermine [extracellular]
   Genes: SLC22A1
   Evidence: PMID 1526979

3577. Spermine Transport via Proton Antiport (MAR11317)
   H+ [cytosol] + spermine [extracellular] → H+ [extracellular] + spermine [cytosol]
   Evidence: PMID 21749716 Closed in the default model.

3578. MAR05021
   ascorbate [extracellular] + Na+ [extracellular] → ascorbate [cytosol] + Na+ [cytosol]
   Genes: SLC23A2 or SLC23A1
   Evidence: PMID 14977409 Closed in the default model.

3579. MAR08618
   ascorbate [cytosol] → ascorbate [extracellular] Closed in the default model.

3580. MAR06275
   ascorbate [extracellular] + 2 Na+ [extracellular] → ascorbate [cytosol] + 2 Na+ [cytosol]
   Genes: SLC23A2 or SLC23A1
   Evidence: PMID 12845532 Closed in the default model.

3581. Transport of L-Ascorbate by Svct1 Or Svct2 Transporter (MAR06864)
   ascorbate [extracellular] + ATP [cytosol] + H2O [cytosol] + 2 Na+ [extracellular] → ADP [cytosol] + ascorbate [cytosol] + H+ [cytosol] + 2 Na+ [cytosol] + Pi [cytosol]
   Genes: SLC23A2 or SLC23A1
   Evidence: PMID 18094143, 11396616, 17222174 Closed in the default model.

3582. MAR05035
   uridine [cytosol] → uridine [extracellular]
   Genes: SLC29A1 or SLC29A2
   Evidence: PMID 12838422, 12006583, 14747464, 16595656, 17187757, 17279066, 7479738 Closed in the default model.

3583. MAR06351
   Na+ [extracellular] + uridine [extracellular] → Na+ [cytosol] + uridine [cytosol]
   Genes: SLC28A2 or SLC28A1
   Evidence: PMID 12856181, 10772724 Closed in the default model.

3584. MAR07719
   uridine [cytosol] ⇌ uridine [mitochondria]
   Genes: SLC29A1

3585. MAR08862
   uridine [cytosol] → uridine [nucleus] Closed in the default model.

3586. MAR07718
   uridine [cytosol] → uridine [lysosome]
   Genes: SLC29A3 Closed in the default model.

3587. Uridine Transport in via Proton Symport Reversible (MAR11418)
   H+ [extracellular] + uridine [extracellular] ⇌ H+ [cytosol] + uridine [cytosol]
   Genes: SLC28A3

3588. MAR06358
   2 Na+ [extracellular] + uridine [extracellular] → 2 Na+ [cytosol] + uridine [cytosol]
   Genes: SLC28A3
   Evidence: PMID 12856181 Closed in the default model.

3589. MAR05039
   deoxyadenosine [extracellular] + Na+ [extracellular] → deoxyadenosine [cytosol] + Na+ [cytosol]
   Genes: SLC28A1
   Evidence: PMID 12856181, 10772724 Closed in the default model.

3590. MAR06367
   deoxyadenosine [cytosol] → deoxyadenosine [extracellular]
   Genes: SLC29A1 or SLC29A2
   Evidence: PMID 12838422, 12006583, 14747464, 16595656, 17187757, 17279066, 7479738 Closed in the default model.

3591. MAR06363
   deoxyadenosine [extracellular] + 2 Na+ [extracellular] → deoxyadenosine [cytosol] + 2 Na+ [cytosol]
   Genes: SLC28A3
   Evidence: PMID 12856181 Closed in the default model.